One subsystem of agita_genomic (mishakula-group/Dechloromonas_agitata_GSM), a genome-scale metabolic model of an organism or community that the file does not name: 22 reactions and 8 genes.

1. (1R,2S)-1-hydroxybutane-1,2,4-tricarboxylate:NAD+ oxidoreductase (decarboxylating), EC 1.1.1.87, 1.1.1.286
   NAD-c0 + Homoisocitrate-c0 → CO2-c0 + NADH-c0 + 2-Oxoadipate-c0  (cytosol)
   Genes: NZ_KI912532_1_104823_103774 or NZ_KI912532_1_2012452_2011376
   KEGG R01934; MetaNetX MNXR107239

2. phosphate:oxaloacetate carboxy-lyase (adding phosphate;phosphoenolpyruvate-forming), EC 4.1.1.31
   H2O-c0 + CO2-c0 + Phosphoenolpyruvate-c0 → Phosphate-c0 + H+-c0 + Oxaloacetate-c0  (cytosol)
   Genes: NZ_KI912532_1_2830554_2833274
   KEGG R00345; MetaNetX MNXR103096

3. oxalosuccinate carboxy-lyase (2-oxoglutarate-forming), EC 1.1.1.42
   H+-c0 + Oxalosuccinate-c0 → CO2-c0 + 2-Oxoglutarate-c0  (cytosol)
   Genes: NZ_KI912532_1_3490346_3489117 or NZ_KI912532_1_3493968_3491752
   KEGG R00268; MetaNetX MNXR105305

4. L-Glutamate:ferredoxin oxidoreductase (transaminating), EC 1.4.7.1
   2 H+-c0 + 2-Oxoglutarate-c0 + L-Glutamine-c0 + 2 Reducedferredoxin-c0 → 2 L-Glutamate-c0 + 2 Oxidizedferredoxin-c0  (cytosol)
   Genes: NZ_KI912532_1_633227_628635

5. Isocitrate:NADP+ oxidoreductase, EC 1.1.1.42
   NADP-c0 + Isocitrate-c0 ⇌ H+-c0 + NADPH-c0 + Oxalosuccinate-c0  (cytosol)
   Genes: NZ_KI912532_1_3490346_3489117 or NZ_KI912532_1_3493968_3491752
   KEGG R01899; MetaNetX MNXR105340

6. Isocitrate:NADP+ oxidoreductase, EC 1.1.1.42
   NADP-c0 + D-threo-Isocitric acid ⇌ H+-c0 + NADPH-c0 + Oxalosuccinate-c0  (cytosol)
   Genes: NZ_KI912532_1_3490346_3489117 or NZ_KI912532_1_3493968_3491752

7. Isocitrate:NADP+ oxidoreductase, EC 1.1.1.42
   NADP-c0 + D-erythro-Isocitric acid ⇌ H+-c0 + NADPH-c0 + Oxalosuccinate-c0  (cytosol)
   Genes: NZ_KI912532_1_3490346_3489117 or NZ_KI912532_1_3493968_3491752

8. acetyl-CoA:oxaloacetate C-acetyltransferase (thioester-hydrolysing), EC 2.3.3.3, 2.3.3.16, 2.3.3.1, 4.1.3.7
   H2O-c0 + Acetyl-CoA-c0 + Oxaloacetate-c0 → H+-c0 + CoA-c0 + Citrate-c0  (cytosol)
   Genes: NZ_KI912532_1_2239483_2240769
   KEGG R00351; MetaNetX MNXR96920

9. citrate hydroxymutase, EC 4.2.1.3, 4.2.1.4
   Citrate-c0 ⇌ Isocitrate-c0  (cytosol)
   Genes: NZ_KI912532_1_2220418_2223006
   KEGG R01324; MetaNetX MNXR95384

10. Isocitrate:NADP+ oxidoreductase (decarboxylating), EC 1.1.1.42
   NADP-c0 + Isocitrate-c0 → CO2-c0 + 2-Oxoglutarate-c0 + NADPH-c0  (cytosol)
   Genes: NZ_KI912532_1_3490346_3489117 or NZ_KI912532_1_3493968_3491752
   KEGG R00267; MetaNetX MNXR100781

11. Isocitrate:NAD+ oxidoreductase (decarboxylating), EC 1.1.1.87, 1.1.1.286
   NAD-c0 + Isocitrate-c0 → CO2-c0 + NADH-c0 + 2-Oxoglutarate-c0  (cytosol)
   Genes: NZ_KI912532_1_104823_103774 or NZ_KI912532_1_2012452_2011376
   KEGG R00709; MetaNetX MNXR100782 Closed in the default model.

12. isocitrate hydro-lyase (cis-aconitate-forming), EC 4.2.1.3, 4.2.1.4
   Isocitrate-c0 ⇌ H2O-c0 + cis-Aconitate-c0  (cytosol)
   Genes: NZ_KI912532_1_2220418_2223006
   KEGG R01900; MetaNetX MNXR95387

13. citrate hydro-lyase (cis-aconitate-forming), EC 4.2.1.3, 4.2.1.4
   Citrate-c0 ⇌ H2O-c0 + cis-Aconitate-c0  (cytosol)
   Genes: NZ_KI912532_1_2220418_2223006
   KEGG R01325; MetaNetX MNXR95386

14. isocitrate hydro-lyase (cis-aconitate-forming), EC 4.2.1.3, 4.2.1.4
   D-threo-Isocitric acid ⇌ H2O-c0 + cis-Aconitate-c0  (cytosol)
   Genes: NZ_KI912532_1_2220418_2223006

15. isocitrate hydro-lyase (cis-aconitate-forming), EC 4.2.1.3, 4.2.1.4
   D-erythro-Isocitric acid ⇌ H2O-c0 + cis-Aconitate-c0  (cytosol)
   Genes: NZ_KI912532_1_2220418_2223006

16. citrate hydroxymutase, EC 4.2.1.3, 4.2.1.4
   Citrate-c0 ⇌ D-threo-Isocitric acid  (cytosol)
   Genes: NZ_KI912532_1_2220418_2223006

17. Isocitrate:NADP+ oxidoreductase (decarboxylating), EC 1.1.1.42
   NADP-c0 + D-threo-Isocitric acid → CO2-c0 + 2-Oxoglutarate-c0 + NADPH-c0  (cytosol)
   Genes: NZ_KI912532_1_3490346_3489117 or NZ_KI912532_1_3493968_3491752

18. Isocitrate:NAD+ oxidoreductase (decarboxylating), EC 1.1.1.87, 1.1.1.286
   NAD-c0 + D-threo-Isocitric acid → CO2-c0 + NADH-c0 + 2-Oxoglutarate-c0  (cytosol)
   Genes: NZ_KI912532_1_104823_103774 or NZ_KI912532_1_2012452_2011376 Closed in the default model.

19. citrate hydroxymutase, EC 4.2.1.3, 4.2.1.4
   Citrate-c0 ⇌ D-erythro-Isocitric acid  (cytosol)
   Genes: NZ_KI912532_1_2220418_2223006

20. Isocitrate:NADP+ oxidoreductase (decarboxylating), EC 1.1.1.42
   NADP-c0 + D-erythro-Isocitric acid → CO2-c0 + 2-Oxoglutarate-c0 + NADPH-c0  (cytosol)
   Genes: NZ_KI912532_1_3490346_3489117 or NZ_KI912532_1_3493968_3491752

21. Isocitrate:NAD+ oxidoreductase (decarboxylating), EC 1.1.1.87, 1.1.1.286
   NAD-c0 + D-erythro-Isocitric acid → CO2-c0 + NADH-c0 + 2-Oxoglutarate-c0  (cytosol)
   Genes: NZ_KI912532_1_104823_103774 or NZ_KI912532_1_2012452_2011376 Closed in the default model.

22. ATP:pyruvate,phosphate phosphotransferase, EC 2.7.9.1
   Phosphate-c0 + Pyruvate-c0 + ATP-c0 → PPi-c0 + 2 H+-c0 + AMP-c0 + Phosphoenolpyruvate-c0  (cytosol)
   KEGG R00206; MetaNetX MNXR103107

Subsystem: L-glutamine biosynthesis III